Acinetobacter_sp._ADP1_SEED_model (yw595/SEED): Alanine, aspartate and glutamate metabolism
Organism: Acinetobacter baylyi ADP1
16 reactions and 25 genes.
The model file names no subsystems; reactions are grouped by the subsystem or pathway that their identifiers have in BiGG, VMH, KEGG or MetaCyc, so a group may be only a fragment of its pathway.

1. L-Asparagine amidohydrolase, EC 3.5.1.38
   H2O + L-Asparagine -> NH3 + L-Aspartate  (cytosol)
   Genes: peg.1981

2. L-Citrulline:L-aspartate ligase (AMP-forming), EC 6.3.4.5
   ATP + L-Aspartate + Citrulline <-> PPi + AMP + L-Argininosuccinate  (cytosol)
   Genes: peg.66

3. N-(L-Argininosuccinate) arginie-lyase, EC 4.3.2.1
   L-Argininosuccinate <-> L-Arginine + Fumarate  (cytosol)
   Genes: peg.621

4. L-Aspartate:2-oxoglutarate aminotransferase, EC 2.6.1.1
   2-Oxoglutarate + L-Aspartate <-> L-Glutamate + Oxaloacetate  (cytosol)
   Genes: (peg.2352) or (peg.1980)

5. L-Alanine:2-oxoglutarate aminotransferase, EC 2.6.1.2
   2-Oxoglutarate + L-Alanine <-> Pyruvate + L-Glutamate  (cytosol)
   Genes: (peg.1973) or (peg.1980)

6. L-Glutamate:ammonia ligase (ADP-forming), EC 6.3.1.2
   ATP + NH3 + L-Glutamate -> ADP + Phosphate + L-Glutamine + H+  (cytosol)
   Genes: (peg.2060) or (peg.2310)

7. L-Glutamate:NADP+ oxidoreductase (transaminating), EC 1.4.1.13
   NADPH + 2-Oxoglutarate + L-Glutamine + H+ -> NADP + 2 L-Glutamate  (cytosol)
   Genes: (peg.3033 and peg.3032) or (peg.2123 and peg.2124 and peg.2309)

8. L-Glutamate:NADP+ oxidoreductase (deaminating), EC 1.4.1.4
   H2O + NADP + L-Glutamate <-> NADPH + NH3 + 2-Oxoglutarate + H+  (cytosol)
   Genes: (peg.1307) or (peg.2449)

9. 4-Aminobutanoate:2-oxoglutarate aminotransferase, EC 2.6.1.19
   2-Oxoglutarate + GABA <-> L-Glutamate + 4-Oxobutanoate  (cytosol)
   Genes: peg.3113

10. Succinate-semialdehyde:NADP+ oxidoreductase, EC 1.2.1.16, 1.2.1.79
   H2O + NADP + 4-Oxobutanoate <-> NADPH + Succinate + 2 H+  (cytosol)
   Genes: (peg.982) or (peg.2319) or (peg.3112)

11. L-Glutamine amidohydrolase, EC 3.5.1.38
   H2O + L-Glutamine -> NH3 + L-Glutamate  (cytosol)
   Genes: (peg.1137) or (peg.1981)

12. L-Glutamine:D-fructose-6-phosphate aminotransferase (hexose, EC 2.6.1.16
   L-Glutamine + D-fructose-6-phosphate -> L-Glutamate + D-Glucosamine phosphate  (cytosol)
   Genes: peg.3232

13. L-Aspartate racemase, EC 5.1.1.13
   L-Aspartate <-> D-Aspartate  (cytosol)
   Genes: peg.732

14. L-Aspartate ammonia-lyase, EC 4.3.1.1
   L-Aspartate -> NH3 + Fumarate  (cytosol)
   Genes: peg.1706

15. L-Aspartic acid:oxygen oxidoreductase (deaminating), EC 1.4.3.2
   H2O + O2 + L-Aspartate -> NH3 + H2O2 + Oxaloacetate  (cytosol)
   Genes: peg.2364

16. L-1-Pyrroline-5-carboxylate:NAD+ oxidoreductase, EC 1.5.1.12
   2 H2O + NAD + 1-Pyrroline-5-carboxylate -> NADH + L-Glutamate + H+  (cytosol)
   Genes: peg.1460